166488Maize_C4GEM_vs1.0 (rtsantos3/RiceMM): Phenylpropanoid biosynthesis
Organism: an organism or community that the file does not name
19 reactions.
The model file names no subsystems; reactions are grouped by the subsystem or pathway that their identifiers have in BiGG, VMH, KEGG or MetaCyc, so a group may be only a fragment of its pathway.

- Coniferyl alcohol + NADP+ <-> Coniferyl aldehyde + NADPH + H+_c in the cytosol . cinnamyl-alcohol dehydrogenase (CAD), no gene assigned.
- Feruloyl-CoA + NADPH + H+_c -> Coniferyl aldehyde + CoA_c + NADP+ in the cytosol . Coniferyl aldehyde:NADP+ oxidoreductase (CoA-cinnamoylating), no gene assigned.
- ATP_c + 3,4-Dihydroxy-trans-cinnamate + CoA_c -> AMP_c + Pyrophosphate_c + Caffeoyl-CoA in the cytosol . 4-coumarate--CoA ligase 1 / 4-coumaroyl-CoA synthase 1 (4CL1), no gene assigned.
- ATP_c + Ferulate + CoA_c -> AMP_c + Pyrophosphate_c + Feruloyl-CoA in the cytosol . 4-coumarate--CoA ligase 1 / 4-coumaroyl-CoA synthase 1 (4CL1), no gene assigned.
- ATP_c + Sinapate + CoA_c -> AMP_c + Pyrophosphate_c + Sinapoyl-CoA in the cytosol . 4-coumarate--CoA ligase 1 / 4-coumaroyl-CoA synthase 1 (4CL1), no gene assigned.
- Sinapoyl-CoA + NADPH -> Sinapoyl aldehyde + CoA_c + NADP+ in the cytosol . 2-Aminomuconate aminohydrolase, no gene assigned.
- ATP_c + trans-Cinnamate + CoA_c -> AMP_c + Pyrophosphate_c + Cinnamoyl-CoA in the cytosol . 4-coumarate--CoA ligase 1 / 4-coumaroyl-CoA synthase 1 (4CL1), no gene assigned.
- Sinapoyl aldehyde + NADPH -> Sinapyl alcohol + NADP+ in the cytosol . cinnamyl-alcohol dehydrogenase (CAD), no gene assigned.
- Sinapyl alcohol -> Lignin in the cytosol . peroxidase, putative, no gene assigned.
- Ferulate + NADPH + H+_c + Oxygen_c -> 5-Hydroxyferulate + NADP+ + H2O_c in the cytosol . ferulate-5-hydroxylase, no gene assigned.
- S-Adenosyl-L-methionine + 5-Hydroxyferulate -> S-Adenosyl-L-homocysteine + Sinapate in the cytosol . S-Adenosyl-L-methionine:3,4-dihydroxy-trans-cinnamate 3-O-methyltransferase, no gene assigned.
- cis-beta-D-Glucosyl-2-hydroxycinnamate + H2O_c -> cis-2-Hydroxycinnamate + D-Glucose in the cytosol . glycosyl hydrolase family 3 protein, no gene assigned.
- Coniferyl alcohol -> Lignin in the cytosol . peroxidase, putative, no gene assigned.
- 4-Coumarate -> 4-Hydroxystyrene + CO2_c in the cytosol . 2,3-biphosphoglycerate-independent phosphoglycerate mutase family protein / phosphoglyceromutase family protein, no gene assigned.
- 3,4-Dihydroxy-trans-cinnamate <-> 3,4-Dihydroxystyrene + CO2_c in the cytosol . 2,3-biphosphoglycerate-independent phosphoglycerate mutase family protein / phosphoglyceromutase family protein, no gene assigned.
- 4-Coumaryl alcohol -> Lignin in the cytosol . peroxidase, putative, no gene assigned.
- trans-beta-D-Glucosyl-2-hydroxycinnamate -> cis-beta-D-Glucosyl-2-hydroxycinnamate in the cytosol . glutathione S-transferase zeta 1 (GSTZ1) (GST18), no gene assigned.
- p-Coumaroyl-CoA + NADPH -> 4-Hydroxycinnamyl aldehyde + CoA_c + NADP+ in the cytosol . 4-Hydroxycinnamyl aldehyde:NADP+ oxidoreductase (CoA-cinnamoylating), no gene assigned.
- S-Adenosyl-L-methionine + 3,4-Dihydroxy-trans-cinnamate -> S-Adenosyl-L-homocysteine + Ferulate in the cytosol . S-Adenosyl-L-methionine:3,4-dihydroxy-trans-cinnamate 3-O-methyltransferase, no gene assigned.